Methanosarcina_barkeri_str__Fusaro_SEED_model (Waschina/gapseqEval): genome-scale metabolic model of Methanosarcina barkeri
File GCF_000195895_1.sbml in the GitHub repository Waschina/gapseqEval.

The model has 828 reactions, 1005 metabolites and 410 genes. Metabolites by compartment: cytosol_0 893, extracellular_0 112.
The model file names no subsystems; reactions are grouped by the subsystem or pathway that their identifiers have in BiGG, VMH, KEGG or MetaCyc, so a group may be only a fragment of its pathway.

Subsystems (reactions, genes):
- Reactions with no subsystem: 203, 127
- Transport: 62, 26
- Exchange and demand reactions: 58, 0
- Purine metabolism: 36, 31
- Porphyrin and chlorophyll metabolism: 30, 12
- Pyrimidine metabolism: 27, 25
- Arginine and proline metabolism: 18, 12
- Lipopolysaccharide biosynthesis: 16, 0
- Glycolysis / Gluconeogenesis: 15, 20
- Phenylalanine, tyrosine and tryptophan biosynthesis: 15, 17
- Glycine, serine and threonine metabolism: 14, 19
- Alanine, aspartate and glutamate metabolism: 11, 14
- Histidine metabolism: 11, 10
- Nicotinate and nicotinamide metabolism: 11, 12
- Fatty acid biosynthesis: 11, 3
- Methane metabolism: 11, 31
- Ubiquinone and other terpenoid-quinone biosynthesis: 11, 4
- Cysteine and methionine metabolism: 9, 9
- Pantothenate and CoA biosynthesis: 9, 9
- Folate biosynthesis: 8, 4
- One carbon pool by folate: 8, 5
- Valine, leucine and isoleucine biosynthesis: 8, 8
- Terpenoid backbone biosynthesis: 7, 7
- Amino sugar and nucleotide sugar metabolism: 7, 9
- Naphthalene degradation: 7, 2
- Propanoate metabolism: 6, 5
- Riboflavin metabolism: 6, 4
- Anthocyanin biosynthesis: 6, 1
- Citrate cycle (TCA cycle): 6, 6
- Pentose phosphate pathway: 6, 5
- Streptomycin biosynthesis: 5, 5
- Thiamine metabolism: 5, 5
- Vitamin B6 metabolism: 5, 4
- Lysine biosynthesis: 5, 2
- Fructose and mannose metabolism: 4, 6
- Pentose and glucuronate interconversions: 4, 11
- Glycerophospholipid metabolism: 4, 6
- Phenylpropanoid biosynthesis: 4, 1
- Ascorbate and aldarate metabolism: 4, 4
- Inositol phosphate metabolism: 4, 5
- Retinol metabolism: 4, 2
- D-Glutamine and D-glutamate metabolism: 4, 1
- Glyoxylate and dicarboxylate metabolism: 4, 16
- Pyruvate metabolism: 4, 5
- Tyrosine metabolism: 4, 5
- Lysine degradation: 4, 3
- Peptidoglycan biosynthesis: 4, 2
- Glutathione metabolism: 4, 5
- Tryptophan metabolism: 4, 4
- Limonene and pinene degradation: 3, 2
- Glycerolipid metabolism: 3, 4
- Atrazine degradation: 3, 1
- Geraniol degradation: 3, 1
- Steroid biosynthesis: 3, 2
- Benzoate degradation: 3, 10
- Valine, leucine and isoleucine degradation: 3, 1
- Aminobenzoate degradation: 3, 3
- Polycyclic aromatic hydrocarbon degradation: 3, 2
- Chloroalkane and chloroalkene degradation: 3, 2
- Phenylalanine metabolism: 3, 3
- Drug metabolism - cytochrome P450: 3, 1
- beta-Alanine metabolism: 3, 3
- Nitrogen metabolism: 3, 10
- Taurine and hypotaurine metabolism: 2, 2
- Primary bile acid biosynthesis: 2, 1
- superpathway of chorismate metabolism: 2, 1
- Galactose metabolism: 2, 5
- adenosylcobalamin biosynthesis II (aerobic): 2, 1
- Xylene degradation: 2, 1
- Carotenoid biosynthesis: 2, 1
- long-chain fatty acid activation: 2, 2
- Drug metabolism - other enzymes: 2, 2
- Lipid A-core biosynthesis (E. coli K-12): 2, 0
- superpathway of purines degradation in plants: 1, 1
- Ethylbenzene degradation: 1, 1
- (aminomethyl)phosphonate degradation: 1, 3
- Indole alkaloid biosynthesis: 1, 1
- Biosynthesis of 12-, 14- and 16-membered macrolides: 1, 1
- fructan biosynthesis: 1, 1
- Isoquinoline alkaloid biosynthesis: 1, 1
- Clavulanic acid biosynthesis: 1, 1
- Synthesis and degradation of ketone bodies: 1, 2
- DDT degradation: 1, 1
- superoxide radicals degradation: 1, 1
- Starch and sucrose metabolism: 1, 2
- rubber biosynthesis: 1, 2
- Fatty Acid Degradation: 1, 1
- Dioxin degradation: 1, 1
- Butanoate metabolism: 1, 2
- aerobic respiration I (cytochrome c): 1, 1
- 4-hydroxyphenylacetate degradation: 1, 2
- Metabolism of xenobiotics by cytochrome P450: 1, 1
- N-Glycan biosynthesis: 1, 1
- L-lysine biosynthesis V: 1, 1
- Sesquiterpenoid and triterpenoid biosynthesis: 1, 1
- superpathway of cytosolic glycolysis (plants), pyruvate dehydrogenase and TCA cycle: 1, 2
- pyruvate fermentation to ethanol II: 1, 1
- Polyketide sugar unit biosynthesis: 1, 1
- 2'-deoxymugineic acid phytosiderophore biosynthesis: 1, 1
- D-Alanine metabolism: 1, 0
- superpathway of phospholipid biosynthesis I (bacteria): 1, 0
- trehalose biosynthesis I: 1, 0
- superpathway of ergosterol biosynthesis I: 1, 0
- Carbon fixation in photosynthetic organisms: 1, 0
- L-leucine degradation I: 1, 0
- L-isoleucine degradation I: 1, 0

Biomass reaction GramNegativeBiomass auto biomass: 0.00309647 Pyridoxal phosphate + 0.00309647 Menaquinone 8 + 0.01258 dCTP + 0.010648 Diisoheptadecanoylphosphatidylglycerol + 0.0250106 Peptidoglycan polymer (n subunits) + 0.211073 L-Threonine + 0.00309647 Cu2+ + 0.010648 Anteisoheptadecanoylcardiolipin (B. subtilis) + 0.246697 L-Arginine + 0.352233 L-Valine + 0.200831 L-Asparagine + 35.5403 H2O + 0.00309647 NADP + DNA replication + 0.127801 L-Methionine + 0.0250106 core oligosaccharide lipid A + Protein biosynthesis + 40.1102 ATP + 0.00309647 Zn2+ + 0.010648 Dianteisoheptadecanoylphosphatidylglycerol + 0.00309647 2-Demethylmenaquinone 8 + 0.00309647 S-Adenosyl-L-methionine + 0.00309647 Sulfate + 0.00309647 TPP + 0.0841036 CTP + 0.0194649 TTP + 0.00309647 GSH + 0.135407 GTP + 0.0194649 dATP + 0.00309647 Siroheme + 0.00309647 10-Formyltetrahydrofolate + 0.241799 L-Isoleucine + 0.50987 Glycine + 0.00309647 FAD + 0.285438 L-Lysine + 0.154519 L-Phenylalanine + 0.00309647 Tetrahydrofolate + 0.00309647 Mn2+ + 0.184355 L-Proline + 0.00309647 Cl- + 0.00309647 Ca2+ + RNA transcription + 0.00309647 fe3 + 0.010648 phosphatidylethanolamine dioctadecanoyl + 0.010648 Phosphatidylglycerol dioctadecanoyl + 0.00309647 Heme + 0.010648 Dianteisoheptadecanoylphosphatidylethanolamine + 0.0761465 L-Cysteine + 0.00309647 Fe2+ + 0.00309647 Putrescine + 0.00309647 NAD + 0.010648 Diisoheptadecanoylphosphatidylethanolamine + 0.200831 L-Aspartate + 0.00309647 Ubiquinone-8 + 0.427934 L-Alanine + 0.00309647 Calomide + 0.0250106 Bactoprenyl diphosphate + 0.179456 L-Serine + 0.00309647 Mg + 0.375389 L-Leucine + 0.0908319 UTP + 0.219088 L-Glutamate + 0.00309647 ACP + 0.01258 dGTP + 0.120677 L-Tyrosine + 0.010648 Isoheptadecanoylcardiolipin (B. subtilis) + 0.0472019 L-Tryptophan + 0.00309647 Co2+ + 0.00309647 CoA + 0.010648 Stearoylcardiolipin (B. subtilis) + 0.0792636 L-Histidine + 0.00309647 K+ + 0.00309647 Spermidine + 0.00309647 5-Methyltetrahydrofolate + 0.00309647 Riboflavin + 0.219088 L-Glutamine => 0.0250106 Peptidoglycan polymer (n-1 subunits) + 40 ADP + 0.00309647 apo-ACP + 0.00309647 Cobinamide + 0.00309647 Dimethylbenzimidazole + 0.484608 PPi + Biomass + 40 H+ + 39.9969 Phosphate